# Ascorbate and aldarate metabolism - Enterobacter hormaechei subsp. xiangfangensis 34399
KEGG pathway eclx00053
Organism: Enterobacter hormaechei subsp. xiangfangensis 34399 (Prokaryotes > Bacteria > Enterobacteria > Enterobacter)
The steps and any description are KEGG's general ones. This genome's genes are matched to them by orthology.
Class: Metabolism > Carbohydrate metabolism

[Ascorbate degradation, ascorbate => D-xylulose-5P (module M00550, complete in this genome)]
1. Ascorbate => L-Ascorbate 6-phosphate. Protein N(pi)-phospho-L-histidine + Ascorbate <=> Protein histidine + L-Ascorbate 6-phosphate (R07671, EC 2.7.1.194). Catalysed by ascorbate PTS system EIIA or EIIAB component: LI66_02200, LI66_15425; ascorbate PTS system EIIB component: LI66_02195, LI66_15420; ascorbate PTS system EIIC component: LI66_02190, LI66_15415.
2. L-Ascorbate 6-phosphate => 3-Dehydro-L-gulonate 6-phosphate. L-Ascorbate 6-phosphate + H2O <=> 3-Dehydro-L-gulonate 6-phosphate (R07677, EC 3.1.1.-). Catalysed by L-ascorbate 6-phosphate lactonase: LI66_02185.
3. 3-Dehydro-L-gulonate 6-phosphate => L-Xylulose 5-phosphate. 3-Dehydro-L-gulonate 6-phosphate + H+ <=> L-Xylulose 5-phosphate + CO2 (R07125, EC 4.1.1.85). Catalysed by 3-dehydro-L-gulonate-6-phosphate decarboxylase: ulaD (LI66_02205), sgbH (LI66_21910).
4. L-Xylulose 5-phosphate => L-Ribulose 5-phosphate. L-Ribulose 5-phosphate <=> L-Xylulose 5-phosphate (R03244, EC 5.1.3.22). Catalysed by L-ribulose-5-phosphate 3-epimerase: LI66_02210, LI66_21915.
5. L-Ribulose 5-phosphate <=> D-Xylulose 5-phosphate (R05850, EC 5.1.3.4). Catalysed by L-ribulose-5-phosphate 4-epimerase: araD (LI66_02215), araD (LI66_03540), araD (LI66_21920).

[UDP-GlcA/GalA biosynthesis, UDP-Glc => UDP-GlcA => UDP-GalA (module M00999, complete in this genome)]
1. UDP-glucose => UDP-glucuronate. UDP-glucose + H2O + 2 NAD+ <=> UDP-glucuronate + 2 NADH + 2 H+ (R00286, EC 1.1.1.22). Catalysed by UDPglucose 6-dehydrogenase: LI66_14455.
2. UDP-glucuronate <=> UDP-D-galacturonate (R01385, EC 5.1.3.6). Catalysed by UDP-glucuronate 4-epimerase: LI66_14450.

[Further reactions]
* D-Glucuronolactone <=> D-Glucarate. D-Glucuronolactone + NAD+ + 2 H2O <=> D-Glucarate + NADH + H+ (R02957, EC 1.2.1.3). Catalysed by aldehyde dehydrogenase (NAD+): LI66_02935.
* D-Glucarate <=> 5-Dehydro-4-deoxy-D-glucarate. D-Glucarate <=> 5-Dehydro-4-deoxy-D-glucarate + H2O (R02752, EC 4.2.1.40). Catalysed by glucarate dehydratase: gudD (LI66_17970).
* 2,5-Dioxopentanoate <=> 2-Oxoglutarate. 2,5-Dioxopentanoate + NADP+ + H2O <=> 2-Oxoglutarate + NADPH + H+ (R00264, EC 1.2.1.3). Catalysed by aldehyde dehydrogenase (NAD+): LI66_02935.
* 5-Dehydro-4-deoxy-D-glucarate <=> 2-Hydroxy-3-oxopropanoate + Pyruvate. 5-Dehydro-4-deoxy-D-glucarate <=> Pyruvate + 2-Hydroxy-3-oxopropanoate (R02754, EC 4.1.2.20). Catalysed by 2-dehydro-3-deoxyglucarate aldolase: LI66_19720.
* 2-Hydroxy-3-oxopropanoate + Pyruvate <=> 2-Dehydro-3-deoxy-D-glucarate (R03277, EC 4.1.2.20). Catalysed by 2-dehydro-3-deoxyglucarate aldolase: LI66_19720.
* D-Glucarate <=> 2-Dehydro-3-deoxy-D-glucarate. D-Glucarate <=> 2-Dehydro-3-deoxy-D-glucarate + H2O (R08056, EC 4.2.1.40). Catalysed by glucarate dehydratase: gudD.
* 3-Dehydro-L-gulonate <=> (4R,5S)-4,5,6-Trihydroxy-2,3-dioxohexanoate. 3-Dehydro-L-gulonate + NAD+ <=> (4R,5S)-4,5,6-Trihydroxy-2,3-dioxohexanoate + NADH + H+ (R02637, EC 1.1.1.130). Catalysed by 3-dehydro-L-gulonate 2-dehydrogenase: LI66_21885.
* 3-Dehydro-L-gulonate <=> (4R,5S)-4,5,6-Trihydroxy-2,3-dioxohexanoate. 3-Dehydro-L-gulonate + NADP+ <=> (4R,5S)-4,5,6-Trihydroxy-2,3-dioxohexanoate + NADPH + H+ (R02639, EC 1.1.1.130). Catalysed by 3-dehydro-L-gulonate 2-dehydrogenase: LI66_21885.
* D-Galactarate <=> 5-Dehydro-4-deoxy-D-glucarate. D-Galactarate <=> 5-Dehydro-4-deoxy-D-glucarate + H2O (R05608, EC 4.2.1.42). Catalysed by galactarate dehydratase: garD (LI66_19725).
* 3-Dehydro-L-gulonate => 3-Dehydro-L-gulonate 6-phosphate. 3-Dehydro-L-gulonate + ATP <=> 3-Dehydro-L-gulonate 6-phosphate + ADP (R07127, EC 2.7.1.53). Catalysed by L-xylulokinase: LI66_21905.

[Modules complete in this genome]
* Ascorbate degradation, ascorbate => D-xylulose-5P (M00550)
* UDP-GlcA/GalA biosynthesis, UDP-Glc => UDP-GlcA => UDP-GalA (M00999)
